Gut microbiome atlas model msp_0698: Histidine metabolism
Organism: Faecalitalea cylindroides (metagenomic species pangenome msp_0698)
11 reactions.
The model file names no subsystems; reactions are grouped by the subsystem or pathway that their identifiers have in BiGG, VMH, KEGG or MetaCyc, so a group may be only a fragment of its pathway.

reaction | equation | compartment | EC | gene rule | PMID
1-(5-Phospho-D-ribosyl)-ATP:pyrophosphate phosphoribosyl-transferase | ATP + PRPP => PPi + Phosphoribosyl-ATP | cytosol | 2.4.2.17 | - | -
Phosphoribosyl-ATP pyrophosphohydrolase | H2O + Phosphoribosyl-ATP => PPi + Phosphoribosyl-AMP | cytosol | 3.6.1.31 | - | -
1-(5-phospho-D-ribosyl)-AMP 1,6-hydrolase | H2O + Phosphoribosyl-AMP <=> phosphoribosylformiminoaicar-phosphate | cytosol | 3.5.4.19 | - | -
N-(5'-Phospho-D-ribosylformimino)-5-amino-1- | phosphoribosylformiminoaicar-phosphate <=> phosphoribulosylformimino-AICAR-phosphate | cytosol | 5.3.1.16 | - | -
Imidazole-glycerol-3-phosphate synthase | L-Glutamine + phosphoribulosylformimino-AICAR-phosphate => L-Glutamate + H+ + D-erythro-imidazol-glycerol-phosphate + AICAR | cytosol | 2.4.2.-, 4.1.3.-, 4.3.2.10 | - | -
5-Amino-2-oxopentanoate:2-oxoglutarate aminotransferase | 2-Oxoglutarate + L-histidinol-phosphate <=> L-Glutamate + imidazole acetol-phosphate | cytosol | 2.6.1.9 | - | -
D-erythro-1-(Imidazol-4-yl)glycerol 3-phosphate hydro-lyase | D-erythro-imidazol-glycerol-phosphate => H2O + imidazole acetol-phosphate | cytosol | 4.2.1.19 | - | -
L-Histidine:beta-alanine ligase (AMP-forming) | ATP + beta-Alanine + L-Histidine => PPi + AMP + Carnosine | cytosol | 6.3.2.11 | - | -
L-Histidinol-phosphate phosphohydrolase | H2O + L-histidinol-phosphate => Phosphate + H+ + L-Histidinol | cytosol | 3.1.3.15 | - | -
N(pai)-Methyl-L-histidine:beta-alanine ligase (AMP-forming) | ATP + beta-Alanine + 1-Methylhistidine => PPi + AMP + Anserine | cytosol | 3.4.13.20, 6.3.2.11 | - | -
Imidazole acetaldehyde:NAD+ oxidoreductase | H2O + NAD + Imidazole acetaldehyde => NADH + 2 H+ + 4-Imidazoleacetate | cytosol | 1.2.1.3 | - | -